One subsystem of Lactobacillus curvatus strain RI-193 (Tjmoutinho/Lactobacillus), a genome-scale metabolic model of Latilactobacillus curvatus: 10 reactions and 6 genes.
The model file names no subsystems; reactions are grouped by the subsystem or pathway that their identifiers have in BiGG, VMH, KEGG or MetaCyc, so a group may be only a fragment of its pathway.

reaction | equation | compartment | EC | gene rule | PMID
5,10-methylenetetrahydrofolate:NADP+ oxidoreductase | NADP + 5-10-Methylenetetrahydrofolate <=> NADPH + 5-10-Methenyltetrahydrofolate | cytosol | 1.5.1.5 | 28038__SBML_DOT#SBML_DOT__peg_._48 and 28038__SBML_DOT#SBML_DOT__peg_._48 | -
5,10-Methenyltetrahydrofolate 5-hydrolase(decyclizing) | H2O + 5-10-Methenyltetrahydrofolate <=> H+ + 10-Formyltetrahydrofolate | cytosol | 3.5.4.9 | 28038__SBML_DOT#SBML_DOT__peg_._831 or (28038__SBML_DOT#SBML_DOT__peg_._48 and 28038__SBML_DOT#SBML_DOT__peg_._48) | -
Formate:tetrahydrofolate ligase (ADP-forming) | ATP + Formate + Tetrahydrofolate <=> ADP + Phosphate + 10-Formyltetrahydrofolate | cytosol | 6.3.4.3 | 28038__SBML_DOT#SBML_DOT__peg_._831 | -
rxn03005 | 2 H+ + Tetrahydrofolate + N-Formyl-GAR <=> H2O + 5-10-Methenyltetrahydrofolate + GAR | cytosol | 2.1.2.2 | 28038__SBML_DOT#SBML_DOT__peg_._61 | -
S-Aminomethyldihydrolipoylprotein:(6S)-tetrahydrofolate aminomethyltransferase (ammonia-forming) | H2O + 5-10-Methenyltetrahydrofolate <=> H+ + 5-Formyltetrahydrofolate | cytosol | 2.1.2.10 | 28038__SBML_DOT#SBML_DOT__peg_._61 | -
5-Formyltetrahydrofolate:L-glutamate N-formiminotransferase | L-Glutamate + 5-Formyltetrahydrofolate <=> H+ + Tetrahydrofolate + N-Formyl-L-glutamate | cytosol | 2.1.2.5 | 28038__SBML_DOT#SBML_DOT__peg_._35 | -
5,6,7,8-Tetrahydrofolate:NADP+ oxidoreductase | NADP + Tetrahydrofolate <=> NADPH + H+ + Dihydrofolate | cytosol | 1.5.1.3 | 28038__SBML_DOT#SBML_DOT__peg_._776 | -
Dihydrofolate:NADP+ oxidoreductase | NADP + Dihydrofolate <=> NADPH + H+ + Folate | cytosol | 1.5.1.3 | 28038__SBML_DOT#SBML_DOT__peg_._776 | -
5-Formyltetrahydrofolate cyclo-ligase (ADP-forming) | ATP + 5-Formyltetrahydrofolate => ADP + Phosphate + 5-10-Methenyltetrahydrofolate | cytosol | 6.3.3.2 | 28038__SBML_DOT#SBML_DOT__peg_._302 | -
5-methyltetrahydrofolate:NADP+ oxidoreductase | NADPH + H+ + 5-10-Methylenetetrahydrofolate => NADP + 5-Methyltetrahydrofolate | cytosol | 1.5.1.20 | - | -

Subsystem: One carbon pool by folate